Fluorobenzoate degradation in Sulfolobus islandicus LAL14/1
Subsystem of Path2Models BMID000000142556, a genome-scale metabolic model of Sulfolobus islandicus LAL14/1. It holds 2 reactions and 1 gene.
The model assigns no subsystems; reactions are grouped by the KEGG pathway of their KEGG reaction, so a group may be only a fragment of its pathway. Arrows are two-way because the pipeline did not curate directions.

1. 4-fluoromuconolactone lactonohydrolase, EC 3.1.1.45
   H2O + 4-Fluoromuconolactone ⇌ 2 H(+) + maleylacetate + fluoride  (intracellular)
   Genes: SIL_RS02525 [SiL_0512]
   KEGG R08121

2. 5-fluoromuconolactone lactonohydrolase, EC 3.1.1.45
   H2O + 5-Fluoromuconolactone ⇌ 2 H(+) + maleylacetate + fluoride  (intracellular)
   Genes: SIL_RS02525 [SiL_0512]
   KEGG R08120